C5-Branched dibasic acid metabolism in Burkholderia rhizoxinica (strain DSM 19002 / CIP 109453 / HKI 454)
Subsystem of Path2Models BMID000000141140, a genome-scale metabolic model of Burkholderia rhizoxinica (strain DSM 19002 / CIP 109453 / HKI 454). It holds 5 reactions and 9 genes.
The model assigns no subsystems; reactions are grouped by the KEGG pathway of their KEGG reaction, so a group may be only a fragment of its pathway. Arrows are two-way because the pipeline did not curate directions.

1. R03898, EC 4.2.1.35
   H2O + citraconate(2-) ⇌ D-erythro-3-methylmalate(2-)  (intracellular)
   Genes: RBRH_00176 or RBRH_00178
   KEGG R03898

2. (2R,3S)-3-methylmalate:NAD+ oxidoreductase, EC 1.1.1.85, 1.1.1.n5
   NADH(2-) + CO(2) + 2-oxobutanoate ⇌ D-erythro-3-methylmalate(2-) + NAD(+)  (intracellular)
   Genes: RBRH_00179
   KEGG R00994

3. (R)-2-Methylmalate hydro-lyase, EC 4.2.1.35
   H2O + citraconate(2-) ⇌ D-citramalate(2-)  (intracellular)
   Genes: RBRH_00176 or RBRH_00178
   KEGG R03896

4. pyruvate:pyruvate acetaldehydetransferase (decarboxylating), EC 2.2.1.6, 4.1.3.18
   H(+) + 2 pyruvate ⇌ CO(2) + 2-acetyllactate  (intracellular)
   Genes: RBRH_02508 or RBRH_02510 or MetaCyc_GJIB_2226_MONOMER or MetaCyc_GJIB_2227_MONOMER
   KEGG R00006, R00226

5. Itaconate:CoA ligase (ADP-forming), EC 6.2.1.5
   CoA + itaconate(2-) + ATP ⇌ itaconyl-CoA(5-) + ADP + phosphate  (intracellular)
   Genes: RBRH_01237 or RBRH_01238
   KEGG R02404